Glycerophospholipid metabolism in Bacteroides sp. CAG:1076 (metagenomic species pangenome msp_0390)
Subsystem of Gut microbiome atlas model msp_0390, a genome-scale metabolic model of Bacteroides sp. CAG:1076 (metagenomic species pangenome msp_0390). It holds 11 reactions.
The model file names no subsystems; reactions are grouped by the subsystem or pathway that their identifiers have in BiGG, VMH, KEGG or MetaCyc, so a group may be only a fragment of its pathway.

- NADH + H+ + Glycerone-phosphate -> NAD + Glycerol-3-phosphate in the cytosol. sn-Glycerol-3-phosphate:NAD+ 2-oxidoreductase (EC 1.1.1.8, 1.1.1.94, 1.1.1.261), no gene assigned.
- Glycerol-3-phosphate + CDP-diacylglycerol -> CMP + Phosphatidylglycerophosphate in the cytosol. CDPdiacylglycerol:sn-glycerol-3-phosphate 3-phosphatidyltransferase (EC 2.7.8.5), no gene assigned.
- H2O + Phosphatidylglycerophosphate -> Phosphate + H+ + Phosphatidylglycerol in the cytosol. Phosphatidylglycerophosphate phosphohydrolase (EC 3.1.3.27), no gene assigned.
- H2O + Phosphatidylglycerol -> Glycerol-3-phosphate + 1,2-Diacyl-sn-glycerol in the cytosol. Phosphatidylglycerol cholinephosphohydrolase (EC 3.1.4.3), no gene assigned.
- CDP-diacylglycerol + Phosphatidylglycerol -> CMP + Cardiolipin in the cytosol. rxn06081 (EC 2.7.8.-), no gene assigned.
- 2 Phosphatidylglycerol <-> Glycerol + Cardiolipin in the cytosol. cardiolipin synthase (EC 2.7.8.-), no gene assigned.
- NADPH + H+ + Glycerone-phosphate -> NADP + Glycerol-3-phosphate in the cytosol. sn-Glycerol-3-phosphate:NADP+ 2-oxidoreductase (EC 1.1.1.261, 1.1.1.94), no gene assigned.
- H2O + Glycerophosphocholine -> Glycerol-3-phosphate + Choline in the cytosol. sn-Glycero-3-phosphocholine glycerophosphohydrolase (EC 3.1.4.2, 3.1.4.46), no gene assigned.
- H2O + Glycerophosphoethanolamine -> Glycerol-3-phosphate + Aminoethanol in the cytosol. sn-Glycero-3-phosphoethanolamine glycerophosphohydrolase (EC 3.1.4.2, 3.1.4.46), no gene assigned.
- CTP + 1,2-diacyl-sn-glycerol 3-phosphate <-> PPi + CDP-diacylglycerol in the cytosol. CTP:phosphatidate cytidyltransferase (EC 2.7.7.41), no gene assigned.
- H+ + ps_BS -> CO2 + Phosphatidylethanolamine in the cytosol. Phsophatidyl-L-serine carboxy-lyase (EC 4.1.1.65), no gene assigned.